One subsystem of blankName (saracardoso/Metabolic_Models), a genome-scale metabolic model of Homo sapiens: 572 reactions and 55 genes (part 3 of 4).

280. efflux of 1,4-Dihydroxy-midazolam into hepatic vein
   1,4-Dihydroxy-midazolam [cytosol] => 1,4-Dihydroxy-midazolam [extracellular]
   Evidence: PMID 18256203, 7199324 Closed in the default model.

281. oxidation of 1-OH-midazolam to 1,4-Dihydroxy-midazolam in hepatocytes, EC 1.14.13.-, 1.14.14.1
   H+ + NADPH + O2 + 1'-OH-midazolam => H2O + NADP+ + 1,4-Dihydroxy-midazolam  (endoplasmic reticulum)
   Genes: CYP3A5 or CYP3A4
   Evidence: PMID 8689807, 3196361, 8185679, 18256203, 17635335 Closed in the default model.

282. demthylation of 15-O-desmethyl tacrolimus to 13,15-O-didesmethyl tacrolimus in hepatocytes
   H+ + SAH + 15-DMT or M-III, 15-O-desmethyl tacrolimus => SAM + 13,15-O-didesmethyl tacrolimus  (endoplasmic reticulum)
   Evidence: PMID 12190331, 7536652, 17965516 Closed in the default model.

283. demethylation of 15-O-desmethyl tacrolimus to 15, 31-O-Didesmethyl-tacrolimus in hepatocytes
   H+ + SAH + 15-DMT or M-III, 15-O-desmethyl tacrolimus => SAM + 15,31-O-Didesmethyl-tacrolimus  (endoplasmic reticulum)
   Evidence: PMID 12190331, 7536652, 17965516 Closed in the default model.

284. 1531TACRitr
   15,31-O-Didesmethyl-tacrolimus [endoplasmic reticulum] => 15,31-O-Didesmethyl-tacrolimus [cytosol] Closed in the default model.

285. efflux of 15, 31-O-Didesmethyl-tacrolimus into bile
   ATP [cytosol] + H2O [cytosol] + 15,31-O-Didesmethyl-tacrolimus [cytosol] => ADP [cytosol] + H+ [cytosol] + Pi [cytosol] + 15,31-O-Didesmethyl-tacrolimus [extracellular]
   Evidence: PMID 10348790, 17965516, 12190331, 7534100 Closed in the default model.

286. exit of 15, 31-O-Didesmethyl-tacrolimus into hepatic vein
   15,31-O-Didesmethyl-tacrolimus [cytosol] => 15,31-O-Didesmethyl-tacrolimus [extracellular]
   Evidence: PMID 10348790, 17965516, 12190331, 7534100 Closed in the default model.

287. demethylation of 31-O-desmethyl tacrolimus to 15, 31-O-Didesmethyl-tacrolimus in hepatocytes
   H+ + SAH + 31-DMT or M-II, 31-O-desmethyl tacrolimus => SAM + 15,31-O-Didesmethyl-tacrolimus  (endoplasmic reticulum)
   Evidence: PMID 12190331, 7536652, 17965516 Closed in the default model.

288. demethylation of tacrolimus to 15-O-desmethyl tacrolimus in hepatocytes
   H+ + SAH + Tacrolimus => SAM + 15-DMT or M-III, 15-O-desmethyl tacrolimus  (endoplasmic reticulum)
   Evidence: PMID 16501005, 12190331, 7536652, 1382896 Closed in the default model.

289. 15DMTitr
   15-DMT or M-III, 15-O-desmethyl tacrolimus [endoplasmic reticulum] => 15-DMT or M-III, 15-O-desmethyl tacrolimus [cytosol] Closed in the default model.

290. efflux of 15-O-desmethyl tacrolimus into intestinal lumen by ABC transporter
   ATP [cytosol] + H2O [cytosol] + 15-DMT or M-III, 15-O-desmethyl tacrolimus [cytosol] => ADP [cytosol] + H+ [cytosol] + Pi [cytosol] + 15-DMT or M-III, 15-O-desmethyl tacrolimus [extracellular]
   Evidence: PMID 12190331 Closed in the default model.

291. exit of 15-O-desmethyl tacrolimus into portal blood
   15-DMT or M-III, 15-O-desmethyl tacrolimus [cytosol] => 15-DMT or M-III, 15-O-desmethyl tacrolimus [extracellular]
   Evidence: PMID 12676880, 8732283, 12676880 Closed in the default model.

292. glucuronidation of 1-OH-midazolam in enterocytes
   UDP-glucuronate + 1'-OH-midazolam => H+ + UDP + 1'-OH-midazolam-glucuronide  (endoplasmic reticulum)
   Genes: UGT2B4 or UGT2B7 or UGT1A4
   Evidence: PMID 17998299 Closed in the default model.

293. 1HMDGLUCitr
   1'-OH-midazolam-glucuronide [endoplasmic reticulum] => 1'-OH-midazolam-glucuronide [cytosol] Closed in the default model.

294. oxidation of midazolam to 1-OH-midazolam in hepatocytes, EC 1.14.13.-, 1.14.14.1
   H+ + NADPH + O2 + Midazolam => H2O + NADP+ + 1'-OH-midazolam  (endoplasmic reticulum)
   Genes: CYP3A5 or CYP3A4
   Evidence: PMID 8689807, 3196361, 8185679, 18256203, 17635335 Closed in the default model.

295. 1OHMDZitr
   1'-OH-midazolam [endoplasmic reticulum] => 1'-OH-midazolam [cytosol] Closed in the default model.

296. efflux of 1-OH-midazolam into portal blood
   1'-OH-midazolam [cytosol] => 1'-OH-midazolam [extracellular]
   Evidence: PMID 17498391 Closed in the default model.

297. demethylation of tacrolimus to 31-O-desmethyl tacrolimus in hepatocytes
   H+ + SAH + Tacrolimus => SAM + 31-DMT or M-II, 31-O-desmethyl tacrolimus  (endoplasmic reticulum)
   Evidence: PMID 16501005, 12190331, 7536652, 1382896 Closed in the default model.

298. 31DMTitr
   31-DMT or M-II, 31-O-desmethyl tacrolimus [endoplasmic reticulum] => 31-DMT or M-II, 31-O-desmethyl tacrolimus [cytosol] Closed in the default model.

299. efflux of 31-O-desmethyl tacrolimus into intestinal lumen by ABC transporter
   ATP [cytosol] + H2O [cytosol] + 31-DMT or M-II, 31-O-desmethyl tacrolimus [cytosol] => ADP [cytosol] + H+ [cytosol] + Pi [cytosol] + 31-DMT or M-II, 31-O-desmethyl tacrolimus [extracellular]
   Evidence: PMID 12190331 Closed in the default model.

300. exit of 31-O-desmethyl tacrolimus into portal blood
   31-DMT or M-II, 31-O-desmethyl tacrolimus [cytosol] => 31-DMT or M-II, 31-O-desmethyl tacrolimus [extracellular]
   Evidence: PMID 12676880, 8732283, 12676880 Closed in the default model.

301. conversion of pravastatin to 3-alpha-5-beta-dihydroxy pravastatin in entercoytes, EC 1.14.13.-
   H+ + 2 NADPH + 2 O2 + pravastatin => 2 H2O + 2 NADP+ + 3'-alpha,5'beta-dihydroxy-pravastatin / 3'-alpha5'beta6'beta-trihydroxy pravastatin  (endoplasmic reticulum)
   Genes: CYP3A4
   Evidence: PMID 9929499, 1680649, 9804052, 11192473 Closed in the default model.

302. 35DHPVSitr
   3'-alpha,5'beta-dihydroxy-pravastatin / 3'-alpha5'beta6'beta-trihydroxy pravastatin [endoplasmic reticulum] => 3'-alpha,5'beta-dihydroxy-pravastatin / 3'-alpha5'beta6'beta-trihydroxy pravastatin [cytosol] Closed in the default model.

303. 3-alpha-5-beta-dihydroxy pravastatin exit into portal blood
   3'-alpha,5'beta-dihydroxy-pravastatin / 3'-alpha5'beta6'beta-trihydroxy pravastatin [cytosol] => 3'-alpha,5'beta-dihydroxy-pravastatin / 3'-alpha5'beta6'beta-trihydroxy pravastatin [extracellular]
   Evidence: PMID 11192473 Closed in the default model.

304. uptake of 3-alpha-5-beta-dihydroxy pravastatin by hepatocytes
   HCO3- [cytosol] + 3'-alpha,5'beta-dihydroxy-pravastatin / 3'-alpha5'beta6'beta-trihydroxy pravastatin [extracellular] => HCO3- [extracellular] + 3'-alpha,5'beta-dihydroxy-pravastatin / 3'-alpha5'beta6'beta-trihydroxy pravastatin [cytosol]
   Genes: SLCO1B1 or SLCO2B1
   Evidence: PMID 17177112 Closed in the default model.

305. conversion of 3-hydroxy-lovastatin lactone to acid form, EC 3.1.1.2
   H2O + 3''-hydroxy-lovastatin lactone form => H+ + 3''-hydroxy-lovastatin acid form  (cytosol)
   Genes: PON3
   Evidence: PMID 1929403 Closed in the default model.

306. release of 3-hydroxy-lovastatin acid form into bile
   ATP [cytosol] + H2O [cytosol] + 3''-hydroxy-lovastatin acid form [cytosol] => ADP [cytosol] + H+ [cytosol] + Pi [cytosol] + 3''-hydroxy-lovastatin acid form [extracellular]
   Evidence: PMID 1929403 Closed in the default model.

307. oxidation of pravastatin to 3-hydroxy pravastatin in hepatocytes, EC 1.14.13.-, 1.14.13.30
   H+ + NADPH + O2 + pravastatin => H2O + NADP+ + 3'-S-hydroxy-pravastatin  (endoplasmic reticulum)
   Genes: CYP3A4 or CYP4F2 or CYP4F3
   Evidence: PMID 9929499, 1680649, 9804052, 11192473 Closed in the default model.

308. 3HPVSitr
   3'-S-hydroxy-pravastatin [endoplasmic reticulum] => 3'-S-hydroxy-pravastatin [cytosol] Closed in the default model.

309. isomerization of pravastatin to 3-alpha-iso-pravastatin in hepatocytes
   pravastatin => 3-alpha-iso-pravastatin  (cytosol)
   Evidence: PMID 9929499, 1680649, 11192473, 9804052 Closed in the default model.

310. oxidation of acetaminophen to 3-OH-acetaminophen in hepatocytes, EC 1.14.13.-
   H+ + NADPH + O2 + acetaminophen/paracetamol => H2O + NADP+ + 3-hydroxy-acetaminophen  (endoplasmic reticulum)
   Genes: CYP2E1 or CYP2A6
   Evidence: PMID 11095574

311. excretion of 4-beta-OH-gliclazide into bile
   ATP [cytosol] + H2O [cytosol] + 4-beta-OH-gliclazide [cytosol] => ADP [cytosol] + H+ [cytosol] + Pi [cytosol] + 4-beta-OH-gliclazide [extracellular]
   Evidence: PMID 1794262 Closed in the default model.

312. oxidation of gliclazide to 4-beta-OH-gliclazide in hepatocytes
   H+ + NADPH + O2 + Gliclazide => H2O + NADP+ + 4-beta-OH-gliclazide  (endoplasmic reticulum)
   Evidence: PMID 18204476, 1794262, 17517049, 8825191, 3984386 Closed in the default model.

313. 4BHGLZitr
   4-beta-OH-gliclazide [endoplasmic reticulum] => 4-beta-OH-gliclazide [cytosol] Closed in the default model.

314. excretion of 4-beta-OH-gliclazide into hepatic vein
   4-beta-OH-gliclazide [cytosol] => 4-beta-OH-gliclazide [extracellular]
   Evidence: PMID 8825191 Closed in the default model.

315. efflux of 4-OH-midazolam-glucuronide into hepatic vein
   4-OH-midazolam-glucuronide [cytosol] => 4-OH-midazolam-glucuronide [extracellular]
   Evidence: PMID 18256203, 7199324 Closed in the default model.

316. glucuronidation of 4-OH-midazolam in enterocytes
   UDP-glucuronate + 4-OH-midazolam => H+ + UDP + 4-OH-midazolam-glucuronide  (endoplasmic reticulum)
   Genes: UGT2B4 or UGT2B7 or UGT1A4
   Evidence: PMID 8689807, 3196361, 8185679, 18256203, 17998299 Closed in the default model.

317. 4HMDGLUCitr
   4-OH-midazolam-glucuronide [endoplasmic reticulum] => 4-OH-midazolam-glucuronide [cytosol] Closed in the default model.

318. oxidation of midazolam to 4-OH-midazolam in hepatocytes, EC 1.14.13.-, 1.14.14.1
   H+ + NADPH + O2 + Midazolam => H2O + NADP+ + 4-OH-midazolam  (endoplasmic reticulum)
   Genes: CYP3A5 or CYP3A4
   Evidence: PMID 8689807, 3196361, 8185679, 18256203, 17635335 Closed in the default model.

319. 4OHMDZitr
   4-OH-midazolam [endoplasmic reticulum] => 4-OH-midazolam [cytosol] Closed in the default model.

320. efflux of 4-OH-midazolam into hepatic vein
   4-OH-midazolam [cytosol] => 4-OH-midazolam [extracellular]
   Evidence: PMID 18256203, 7199324 Closed in the default model.

321. oxidation of triol metabolite to 3-keto-5,6,-dihydroxy-pravastatin in hepatocytes, EC 1.14.13.-
   H+ + NADPH + O2 + triol metabolite of pravastatin => 2 H2O + NADP+ + 3-keto-5,6,-dihydroxy-pravastatin  (endoplasmic reticulum)
   Genes: CYP3A4
   Evidence: PMID 9929499, 1680649, 9804052, 11192474 Closed in the default model.

322. 56DHPVSitr
   3-keto-5,6,-dihydroxy-pravastatin [endoplasmic reticulum] => 3-keto-5,6,-dihydroxy-pravastatin [cytosol] Closed in the default model.

323. efflux of 3-keto-5,6,-dihydroxy-pravastatin into bile
   ATP [cytosol] + H2O [cytosol] + 3-keto-5,6,-dihydroxy-pravastatin [cytosol] => ADP [cytosol] + H+ [cytosol] + Pi [cytosol] + 3-keto-5,6,-dihydroxy-pravastatin [extracellular]
   Genes: ABCC2 or ABCB11 or ABCG2
   Evidence: PMID 16714062, 17177112 Closed in the default model.

324. exit of 3-keto-5,6,-dihydroxy-pravastatin into hepatic vein
   3-keto-5,6,-dihydroxy-pravastatin [cytosol] => 3-keto-5,6,-dihydroxy-pravastatin [extracellular]
   Evidence: PMID 1680649, 11192473, 9804052, 16714062, 18563955 Closed in the default model.

325. glucuronidation of 5-hydroxy-fluvastatin
   UDP-glucuronate + 5-hydroxy-fluvastatin => H+ + UDP + 5-hydroxy-fluvastatin-glucuronide  (endoplasmic reticulum)
   Evidence: PMID 8104114 Closed in the default model.

326. oxidation of fluvastatin to 5-hydroxy-fluvastatin in hepatocytes, EC 1.14.13.-, 1.14.14.1
   H+ + NADPH + O2 + fluvastatin => H2O + NADP+ + 5-hydroxy-fluvastatin  (endoplasmic reticulum)
   Genes: CYP2D6 or CYP2C9 or CYP2C8 or CYP3A4
   Evidence: PMID 10064574, 11368292, 8104114, 9804052 Closed in the default model.

327. glucuronidation of 6-hydroxy-fluvastatin
   UDP-glucuronate + 5-hydroxy-fluvastatin => H+ + UDP + 6-hydroxy-fluvastatin-glucuronide  (endoplasmic reticulum)
   Evidence: PMID 8104114 Closed in the default model.

328. 5OHFVSitr
   5-hydroxy-fluvastatin [endoplasmic reticulum] => 5-hydroxy-fluvastatin [cytosol] Closed in the default model.

329. efflux of 5-hydroxy-fluvastatin into bile for excretion into faeces
   ATP [cytosol] + H2O [cytosol] + 5-hydroxy-fluvastatin [cytosol] => ADP [cytosol] + H+ [cytosol] + Pi [cytosol] + 5-hydroxy-fluvastatin [extracellular] Closed in the default model.

330. excretion of 6-alpha-OH-gliclazide into bile
   ATP [cytosol] + H2O [cytosol] + 6-alpha-OH-gliclazide [cytosol] => ADP [cytosol] + H+ [cytosol] + Pi [cytosol] + 6-alpha-OH-gliclazide [extracellular]
   Evidence: PMID 1794262 Closed in the default model.

331. oxidation of gliclazide to 6-alpha-OH-gliclazide in hepatocytes
   H+ + NADPH + O2 + Gliclazide => H2O + NADP+ + 6-alpha-OH-gliclazide  (endoplasmic reticulum)
   Evidence: PMID 18204476, 1794262, 17517049, 8825191, 3984386 Closed in the default model.

332. 6AHGLZitr
   6-alpha-OH-gliclazide [endoplasmic reticulum] => 6-alpha-OH-gliclazide [cytosol] Closed in the default model.

333. excretion of 6-alpha-OH-gliclazide into hepatic vein
   6-alpha-OH-gliclazide [cytosol] => 6-alpha-OH-gliclazide [extracellular]
   Evidence: PMID 8825191 Closed in the default model.

334. excretion of 6-beta-OH-gliclazide into bile
   ATP [cytosol] + H2O [cytosol] + 6-beta-OH-gliclazide [cytosol] => ADP [cytosol] + H+ [cytosol] + Pi [cytosol] + 6-beta-OH-gliclazide [extracellular]
   Evidence: PMID 1794262 Closed in the default model.

335. excretion of 6-beta-OH-gliclazide-glucuronide into bile
   ATP [cytosol] + H2O [cytosol] + 6-beta-OH-gliclazide-glucuronide [cytosol] => ADP [cytosol] + H+ [cytosol] + Pi [cytosol] + 6-beta-OH-gliclazide-glucuronide [extracellular]
   Evidence: PMID 1794262 Closed in the default model.

336. glucuronidation of 6-beta-OH-gliclazide-glucuronide in hepatocytes
   UDP-glucuronate + 6-beta-OH-gliclazide => H+ + UDP + 6-beta-OH-gliclazide-glucuronide  (endoplasmic reticulum)
   Evidence: PMID 3984386 Closed in the default model.

337. 6BHGLZGLCitr
   6-beta-OH-gliclazide-glucuronide [endoplasmic reticulum] => 6-beta-OH-gliclazide-glucuronide [cytosol] Closed in the default model.

338. excretion of 6-beta-OH-gliclazide-glucuronide into hepatic vein
   6-beta-OH-gliclazide-glucuronide [cytosol] => 6-beta-OH-gliclazide-glucuronide [extracellular]
   Evidence: PMID 8825191 Closed in the default model.

339. oxidation of gliclazide to 6-beta-OH-gliclazide in hepatocytes, EC 1.14.13.-, 1.14.14.1
   H+ + NADPH + O2 + Gliclazide => H2O + NADP+ + 6-beta-OH-gliclazide  (endoplasmic reticulum)
   Genes: CYP2D6 or CYP2C9 or CYP2C8 or CYP2C19
   Evidence: PMID 18204476, 1794262, 17517049, 8825191, 3984386 Closed in the default model.

340. 6BHGLZitr
   6-beta-OH-gliclazide [endoplasmic reticulum] => 6-beta-OH-gliclazide [cytosol] Closed in the default model.

341. excretion of 6-beta-OH-gliclazide into hepatic vein
   6-beta-OH-gliclazide [cytosol] => 6-beta-OH-gliclazide [extracellular]
   Evidence: PMID 8825191 Closed in the default model.

342. efflux of 6-epipravastatin into bile
   ATP [cytosol] + H2O [cytosol] + 6-epipravastatin [cytosol] => ADP [cytosol] + H+ [cytosol] + Pi [cytosol] + 6-epipravastatin [extracellular]
   Genes: ABCC2 or ABCB11 or ABCG2
   Evidence: PMID 16714062, 17177112 Closed in the default model.

343. uptake of 6-epi-pravastatin by hepatocytes
   HCO3- [cytosol] + 6-epipravastatin [extracellular] => HCO3- [extracellular] + 6-epipravastatin [cytosol]
   Genes: SLCO1B1 or SLCO2B1
   Evidence: PMID 17177112 Closed in the default model.

344. 6-epi-pravastatin exit into portal blood
   6-epipravastatin [cytosol] => 6-epipravastatin [extracellular]
   Evidence: PMID 11192473 Closed in the default model.

345. isomerization of pravastatin to 6-epi-pravastatin in hepatocytes
   pravastatin => 6-epipravastatin  (cytosol)
   Evidence: PMID 9929499, 1680649, 11192473, 9804052 Closed in the default model.

346. oxidation of fluvastatin to 6-hydroxy-fluvastatin in hepatocytes, EC 1.14.13.-
   H+ + NADPH + O2 + fluvastatin => H2O + NADP+ + 6-hydroxy-fluvastatin  (endoplasmic reticulum)
   Genes: CYP2C9
   Evidence: PMID 10064574, 11368292, 8104114, 9804052 Closed in the default model.

347. excretion of 7-alpha-OH-gliclazide into bile
   ATP [cytosol] + H2O [cytosol] + 7-alpha-OH-gliclazide [cytosol] => ADP [cytosol] + H+ [cytosol] + Pi [cytosol] + 7-alpha-OH-gliclazide [extracellular]
   Evidence: PMID 1794262 Closed in the default model.

348. oxidation of gliclazide to 7-alpha-OH-gliclazide in hepatocytes
   H+ + NADPH + O2 + Gliclazide => H2O + NADP+ + 7-alpha-OH-gliclazide  (endoplasmic reticulum)
   Evidence: PMID 18204476, 1794262, 17517049, 8825191, 3984386 Closed in the default model.

349. 7AHGLZitr
   7-alpha-OH-gliclazide [endoplasmic reticulum] => 7-alpha-OH-gliclazide [cytosol] Closed in the default model.

350. excretion of 7-alpha-OH-gliclazide into hepatic vein
   7-alpha-OH-gliclazide [cytosol] => 7-alpha-OH-gliclazide [extracellular]
   Evidence: PMID 8825191 Closed in the default model.

351. excretion of 7-beta-OH-gliclazide into bile
   ATP [cytosol] + H2O [cytosol] + 7-beta-OH-gliclazide [cytosol] => ADP [cytosol] + H+ [cytosol] + Pi [cytosol] + 7-beta-OH-gliclazide [extracellular]
   Evidence: PMID 1794262 Closed in the default model.

352. excretion of 7-beta-OH-gliclazide-glucuronide into bile
   ATP [cytosol] + H2O [cytosol] + 7-beta-OH-gliclazide-glucuronide [cytosol] => ADP [cytosol] + H+ [cytosol] + Pi [cytosol] + 7-beta-OH-gliclazide-glucuronide [extracellular]
   Evidence: PMID 1794262 Closed in the default model.

353. glucuronidation of 7-beta-OH-gliclazide-glucuronide in hepatocytes
   UDP-glucuronate + 7-beta-OH-gliclazide => H+ + UDP + 7-beta-OH-gliclazide-glucuronide  (endoplasmic reticulum)
   Evidence: PMID 3984386 Closed in the default model.

354. 7BHGLZGLCitr
   7-beta-OH-gliclazide-glucuronide [endoplasmic reticulum] => 7-beta-OH-gliclazide-glucuronide [cytosol] Closed in the default model.

355. excretion of 7-beta-OH-gliclazide-glucuronide into hepatic vein
   7-beta-OH-gliclazide-glucuronide [cytosol] => 7-beta-OH-gliclazide-glucuronide [extracellular]
   Evidence: PMID 8825191 Closed in the default model.

356. oxidation of gliclazide to 7-beta-OH-gliclazide in hepatocytes, EC 1.14.13.-, 1.14.14.1
   H+ + NADPH + O2 + Gliclazide => H2O + NADP+ + 7-beta-OH-gliclazide  (endoplasmic reticulum)
   Genes: CYP2C9 or CYP2C8 or CYP2C19
   Evidence: PMID 18204476, 1794262, 17517049, 8825191, 3984386 Closed in the default model.

357. 7BHGLZitr
   7-beta-OH-gliclazide [endoplasmic reticulum] => 7-beta-OH-gliclazide [cytosol] Closed in the default model.

358. excretion of 7-beta-OH-gliclazide into hepatic vein
   7-beta-OH-gliclazide [cytosol] => 7-beta-OH-gliclazide [extracellular]
   Evidence: PMID 8825191 Closed in the default model.

359. efflux of acetaminophen by P-gp from the enterocytes into lumen, EC 3.6.3.44
   ATP [cytosol] + H2O [cytosol] + acetaminophen/paracetamol [cytosol] => ADP [cytosol] + H+ [cytosol] + Pi [cytosol] + acetaminophen/paracetamol [extracellular]
   Genes: ABCB1
   Evidence: PMID 16930294, 20955690

360. uptake of acetaminophen by enterocytes
   acetaminophen/paracetamol [extracellular] <=> acetaminophen/paracetamol [cytosol]
   Evidence: PMID 8165189, 34689

361. ACMPitr
   acetaminophen/paracetamol [cytosol] <=> acetaminophen/paracetamol [endoplasmic reticulum]

362. glucuronidation of acetaminophen in hepatocytes, EC 2.4.1.17
   UDP-glucuronate + acetaminophen/paracetamol => H+ + UDP + Acetaminophen glucuronide  (endoplasmic reticulum)
   Genes: UGT1A6 or UGT1A9 or UGT1A1
   Evidence: PMID 11714888, 11215692 Closed in the default model.

363. ACMPGLUitr
   Acetaminophen glucuronide [endoplasmic reticulum] => Acetaminophen glucuronide [cytosol] Closed in the default model.

364. efflux of acetaminophen-glucuronide-conjugate from enterocytes into portal blood
   ATP [cytosol] + H2O [cytosol] + Acetaminophen glucuronide [cytosol] => ADP [cytosol] + H+ [cytosol] + Pi [cytosol] + Acetaminophen glucuronide [extracellular]
   Genes: ABCC3

365. uptake of acetaminophen-glucuronide-conjugate by the hepatocytes
   ATP [cytosol] + H2O [cytosol] + Acetaminophen glucuronide [extracellular] => ADP [cytosol] + H+ [cytosol] + Pi [cytosol] + Acetaminophen glucuronide [cytosol]
   Genes: ABCC3

366. NAPQIhr
   H+ + NADPH + O2 + acetaminophen/paracetamol => 2 H2O + NADP+ + NAPQI  (endoplasmic reticulum) Closed in the default model.

367. TMACMPhr
   5 H+ + 6 NADPH + O2 + SAM + NAPQI + PAPS => 5 H2O + 6 NADP+ + SAH + thiomethyl-conjugate-acetaminophen + PAP  (endoplasmic reticulum) Closed in the default model.

368. PAPitr
   PAP [endoplasmic reticulum] => PAP [cytosol] Closed in the default model.

369. glucuronidation of thiomethyl-acetaminophen conjugate in hepatocytes
   UDP-glucuronate + thiomethyl-conjugate-acetaminophen => H+ + UDP + glucuronide-thiomethyl-acetaminophen conjugate  (endoplasmic reticulum)
   Evidence: PMID 1026559 Closed in the default model.

370. formation of thiomethyl-sulphoxide-conjugate of acetaminophen in hepatocytes
   H+ + NADPH + O2 + thiomethyl-conjugate-acetaminophen => H2O + NADP+ + thiomethyl-sulphoxide-conjugate-acetaminophen  (endoplasmic reticulum)
   Evidence: PMID 11215692 Closed in the default model.

371. glucuronidation of thiomethyl-sulphoxide-conjugate of acetaminophen in hepatocytes
   UDP-glucuronate + thiomethyl-sulphoxide-conjugate-acetaminophen => H+ + UDP + thiomethyl-sulphoxide-acetaminophen-glucuronide  (endoplasmic reticulum)
   Evidence: PMID 1026559 Closed in the default model.

372. THSACMPitr
   thiomethyl-sulphoxide-conjugate-acetaminophen [endoplasmic reticulum] => thiomethyl-sulphoxide-conjugate-acetaminophen [cytosol] Closed in the default model.

373. TMACMPitr
   thiomethyl-conjugate-acetaminophen [endoplasmic reticulum] => thiomethyl-conjugate-acetaminophen [cytosol] Closed in the default model.

374. uptake of acetaminophen by the hepatocytes
   ATP [cytosol] + H2O [cytosol] + acetaminophen/paracetamol [extracellular] => ADP [cytosol] + H+ [cytosol] + Pi [cytosol] + acetaminophen/paracetamol [cytosol]
   Genes: ABCC3

375. uptake of acetaminophen-glutathione-conjugate into the enterocytes
   acetaminophen-glutathione-conjugate [extracellular] => acetaminophen-glutathione-conjugate [cytosol]
   Evidence: PMID 533560 Closed in the default model.

376. efflux of acetaminophen-glutathione-conjugate from enterocytes into portal blood
   ATP [cytosol] + H2O [cytosol] + acetaminophen-glutathione-conjugate [cytosol] => ADP [cytosol] + H+ [cytosol] + Pi [cytosol] + acetaminophen-glutathione-conjugate [extracellular]
   Genes: ABCC3

377. uptake of acetaminophen-glutathione-conjugate by the hepatocytes
   ATP [cytosol] + H2O [cytosol] + acetaminophen-glutathione-conjugate [extracellular] => ADP [cytosol] + H+ [cytosol] + Pi [cytosol] + acetaminophen-glutathione-conjugate [cytosol]
   Genes: ABCC3

378. ACMPGLUTitr
   acetaminophen-glutathione-conjugate [cytosol] => acetaminophen-glutathione-conjugate [endoplasmic reticulum] Closed in the default model.

379. ACMPGLUTTRsc
   acetaminophen-glutathione-conjugate => glutamate + cysteine-conjugate-acetaminophen + glycine  (endoplasmic reticulum) Closed in the default model.

380. GLYitr
   glycine [endoplasmic reticulum] => glycine [cytosol] Closed in the default model.

381. CYSACMPitr
   cysteine-conjugate-acetaminophen [endoplasmic reticulum] => cysteine-conjugate-acetaminophen [cytosol] Closed in the default model.

382. acetylation of cysteine-conjugate-acetaminophen in hepatocytes
   acetyl-CoA + cysteine-conjugate-acetaminophen => CoA + H+ + acetaminophen-mercapturate-conjugate/N-acetyl-cysteine-acetaminophen  (cytosol)
   Evidence: PMID 11215692 Closed in the default model.

383. efflux of acetaminophen-mercapturate-conjugate from enterocytes into portal blood
   ATP [cytosol] + H2O [cytosol] + acetaminophen-mercapturate-conjugate/N-acetyl-cysteine-acetaminophen [cytosol] => ADP [cytosol] + H+ [cytosol] + Pi [cytosol] + acetaminophen-mercapturate-conjugate/N-acetyl-cysteine-acetaminophen [extracellular]
   Genes: ABCC3

384. uptake of acetaminophen-mercapturate-conjugate by the hepatocytes
   ATP [cytosol] + H2O [cytosol] + acetaminophen-mercapturate-conjugate/N-acetyl-cysteine-acetaminophen [extracellular] => ADP [cytosol] + H+ [cytosol] + Pi [cytosol] + acetaminophen-mercapturate-conjugate/N-acetyl-cysteine-acetaminophen [cytosol]
   Genes: ABCC3

385. efflux of cysteine-conjugate-acetaminophen into hepatic vein
   ATP [cytosol] + H2O [cytosol] + cysteine-conjugate-acetaminophen [cytosol] => ADP [cytosol] + H+ [cytosol] + Pi [cytosol] + cysteine-conjugate-acetaminophen [extracellular]
   Evidence: PMID 1026559, 11215692 Closed in the default model.

386. alternative pathway for formation of AM19 from AM1 in hepatocytes, EC 1.14.13.-, 1.14.14.1
   H+ + NADPH + O2 + AM1 (cyclosporine) => H2O + NADP+ + AM19 (cyclosporine)  (endoplasmic reticulum)
   Genes: CYP3A5 or CYP3A4
   Evidence: PMID 8595701 Closed in the default model.

387. AM19CSitr
   AM19 (cyclosporine) [endoplasmic reticulum] => AM19 (cyclosporine) [cytosol] Closed in the default model.

388. efflux of AM19-cyclosporine into bile
   ATP [cytosol] + H2O [cytosol] + AM19 (cyclosporine) [cytosol] => ADP [cytosol] + H+ [cytosol] + Pi [cytosol] + AM19 (cyclosporine) [extracellular]
   Evidence: PMID 8361996, 8595701, 3276417, 1788988 Closed in the default model.

389. efflux of AM19-cyclosporine into hepatic vein
   AM19 (cyclosporine) [cytosol] => AM19 (cyclosporine) [extracellular]
   Evidence: PMID 8361996, 8595701, 3276417, 1788988 Closed in the default model.

390. oxidation of AM9 to AM19 (cyclosporine) in hepatocytes
   H+ + NADPH + O2 + AM9 (cyclosporine) => H2O + NADP+ + AM19 (cyclosporine)  (endoplasmic reticulum)
   Evidence: PMID 8361996, 2568911, 10503812 Closed in the default model.

391. demethylation of AM1A to AM1A4N in hepatocytes
   H+ + SAH + AM1A (cyclosporine) => SAM + AM1A4N (cyclosporine)  (cytosol)
   Evidence: PMID 8361996, 2568911, 10503812 Closed in the default model.

392. efflux of AM1A4N-cyclosporine into bile
   ATP [cytosol] + H2O [cytosol] + AM1A4N (cyclosporine) [cytosol] => ADP [cytosol] + H+ [cytosol] + Pi [cytosol] + AM1A4N (cyclosporine) [extracellular]
   Evidence: PMID 1788988, 8361996, 8595701, 3276417 Closed in the default model.

393. oxidation of AM1c to AM1Ac in hepatocytes (alternative mechanism)
   O2 + AM1c (cyclosporine) => H+ + H2O + AM1Ac (cyclosporine)  (endoplasmic reticulum)
   Evidence: PMID 8595701, 8361996 Closed in the default model.

394. formation of AM1A-cyclosporine in hepatocytes
   NADPH + O2 + AM1AL (cyclosporine) => H2O + NADP+ + AM1A (cyclosporine)  (endoplasmic reticulum)
   Evidence: PMID 8361996, 2568911, 10503812 Closed in the default model.

395. AM1ACSitr
   AM1A (cyclosporine) [endoplasmic reticulum] => AM1A (cyclosporine) [cytosol] Closed in the default model.

396. efflux of AM1A-cyclosporine into bile
   ATP [cytosol] + H2O [cytosol] + AM1A (cyclosporine) [cytosol] => ADP [cytosol] + H+ [cytosol] + Pi [cytosol] + AM1A (cyclosporine) [extracellular]
   Evidence: PMID 8361996, 8595701, 3276417, 1788988 Closed in the default model.

397. efflux of AM1A (cyclosporine) into portal blood
   AM1A (cyclosporine) [cytosol] => AM1A (cyclosporine) [extracellular]
   Evidence: PMID 8849485, 1389941, 8361996, 8595701 Closed in the default model.

398. formation of AM1AL-cyclosporine in hepatocytes
   NADP+ + AM1 (cyclosporine) => H+ + NADPH + AM1AL (cyclosporine)  (cytosol)
   Evidence: PMID 8361996, 2568911, 10503812 Closed in the default model.

399. efflux of AM1AL-cyclosporine into bile
   ATP [cytosol] + H2O [cytosol] + AM1AL (cyclosporine) [cytosol] => ADP [cytosol] + H+ [cytosol] + Pi [cytosol] + AM1AL (cyclosporine) [extracellular]
   Evidence: PMID 1788988, 8361996, 8595701, 3276417 Closed in the default model.

400. efflux of AM1AL (cyclosporine) into portal blood
   AM1AL (cyclosporine) [cytosol] => AM1AL (cyclosporine) [extracellular]
   Evidence: PMID 8849485, 1389941, 8361996, 8595701 Closed in the default model.

401. AM1ALCSitr
   AM1AL (cyclosporine) [cytosol] => AM1AL (cyclosporine) [endoplasmic reticulum] Closed in the default model.

402. demethylation of AM1c9 to AM1c4N9 in hepatocytes (alternative mechanism)
   H+ + SAH + AM1c9 (cyclosporine) => SAM + AM1c4N9 (cyclosporine)  (cytosol)
   Evidence: PMID 8595701, 8361996 Closed in the default model.

403. efflux of AM1c4N9-cyclosporine into bile
   ATP [cytosol] + H2O [cytosol] + AM1c4N9 (cyclosporine) [cytosol] => ADP [cytosol] + H+ [cytosol] + Pi [cytosol] + AM1c4N9 (cyclosporine) [extracellular]
   Evidence: PMID 1788988, 8361996, 8595701, 3276417 Closed in the default model.

404. oxidation of AM1c to AM1c9 in hepatocytes (alternative mechanism)
   H+ + NADPH + O2 + AM1c (cyclosporine) => H2O + NADP+ + AM1c9 (cyclosporine)  (endoplasmic reticulum)
   Evidence: PMID 8595701, 8361996 Closed in the default model.

405. AM1C9CSitr
   AM1c9 (cyclosporine) [endoplasmic reticulum] => AM1c9 (cyclosporine) [cytosol] Closed in the default model.

406. efflux of AM1c9-cyclosporine into bile
   ATP [cytosol] + H2O [cytosol] + AM1c9 (cyclosporine) [cytosol] => ADP [cytosol] + H+ [cytosol] + Pi [cytosol] + AM1c9 (cyclosporine) [extracellular]
   Evidence: PMID 8361996, 8595701, 3276417, 1788988 Closed in the default model.

407. efflux of AM1c9-cyclosporine into hepatic vein
   AM1c9 (cyclosporine) [cytosol] => AM1c9 (cyclosporine) [extracellular]
   Evidence: PMID 8361996, 8595701, 3276417, 1788988 Closed in the default model.

408. oxidation of cyclosporine to AM1c in hepatocytes
   H+ + NADPH + O2 + cyclosporine => H2O + NADP+ + AM1c (cyclosporine)  (endoplasmic reticulum)
   Evidence: PMID 8361996, 2568911, 10503812 Closed in the default model.

409. glucuronidation of AM1c in hepatocytes
   UDP-glucuronate + AM1c (cyclosporine) => H+ + UDP + AM1c-glucuronide (cyclosporine)  (endoplasmic reticulum)
   Evidence: PMID 8361996 Closed in the default model.

410. AM1CCSitr
   AM1c (cyclosporine) [endoplasmic reticulum] => AM1c (cyclosporine) [cytosol] Closed in the default model.

411. efflux of AM1c-cyclosporine into bile
   ATP [cytosol] + H2O [cytosol] + AM1c (cyclosporine) [cytosol] => ADP [cytosol] + H+ [cytosol] + Pi [cytosol] + AM1c (cyclosporine) [extracellular]
   Evidence: PMID 8361996, 8595701, 3276417, 1788988 Closed in the default model.

412. efflux of AM1c-cyclosporine into hepatic vein
   AM1c (cyclosporine) [cytosol] => AM1c (cyclosporine) [extracellular]
   Evidence: PMID 8361996, 8595701, 3276417, 1788988 Closed in the default model.

413. oxidation of cyclosporine to AM1 in hepatocytes, EC 1.14.13.-, 1.14.14.1
   H+ + NADPH + O2 + cyclosporine => H2O + NADP+ + AM1 (cyclosporine)  (endoplasmic reticulum)
   Genes: CYP3A5 or CYP3A4
   Evidence: PMID 8361996, 2568911, 10503812 Closed in the default model.

414. AM1CSAitr
   AM1 (cyclosporine) [endoplasmic reticulum] => AM1 (cyclosporine) [cytosol] Closed in the default model.

415. efflux of AM1 (cyclosporine) into portal blood
   AM1 (cyclosporine) [cytosol] => AM1 (cyclosporine) [extracellular]
   Evidence: PMID 8849485, 1389941, 8361996, 8595701 Closed in the default model.

416. efflux of AM1-cyclosporine into bile
   ATP [cytosol] + H2O [cytosol] + AM1 (cyclosporine) [cytosol] => ADP [cytosol] + H+ [cytosol] + Pi [cytosol] + AM1 (cyclosporine) [extracellular]
   Evidence: PMID 8361996, 8595701, 3276417, 1788988 Closed in the default model.

417. demethylation of AM9 to AM4N9 in hepatocytes
   H+ + SAH + AM9 (cyclosporine) => SAM + AM4N9 (cyclosporine)  (cytosol)
   Evidence: PMID 8361996, 2568911, 10503812 Closed in the default model.

418. efflux of AM4N9-cyclosporine into hepatic vein
   AM4N9 (cyclosporine) [cytosol] => AM4N9 (cyclosporine) [extracellular]
   Evidence: PMID 8361996, 8595701, 3276417, 1788988 Closed in the default model.

419. efflux of AM4N9-cyclosporine into bile
   ATP [cytosol] + H2O [cytosol] + AM4N9 (cyclosporine) [cytosol] => ADP [cytosol] + H+ [cytosol] + Pi [cytosol] + AM4N9 (cyclosporine) [extracellular]
   Evidence: PMID 8361996, 8595701, 3276417, 1788988 Closed in the default model.

420. oxidation of AM4N to AM4N9 in hepatocytes
   H+ + NADPH + O2 + AM4N (cyclosporine) => H2O + NADP+ + AM4N9 (cyclosporine)  (endoplasmic reticulum)
   Evidence: PMID 8361996, 2568911, 10503812 Closed in the default model.

421. AM4N9CSitr
   AM4N9 (cyclosporine) [endoplasmic reticulum] => AM4N9 (cyclosporine) [cytosol] Closed in the default model.

422. demethylation of cyclosporine to AM4N in hepatocytes
   H+ + SAH + cyclosporine => SAM + AM4N (cyclosporine)  (cytosol)
   Evidence: PMID 8361996, 2568911, 10503812 Closed in the default model.

Subsystem: Drug metabolism